Carbohydrate Metabolism in an organism or community that the file does not name
Subsystem of SRR9219983.asm1 (Gibbons-Lab/2021_microbiome_course_data), a genome-scale metabolic model of an organism or community that the file does not name. It holds 13 reactions and 11 genes.
The model file names no subsystems; reactions are grouped by the subsystem or pathway that their identifiers have in BiGG, VMH, KEGG or MetaCyc, so a group may be only a fragment of its pathway.

reaction | equation | compartment | EC | gene rule | PMID
6PGALSZ_1: 6-phospho-beta-galactosidase | H2O + Lactose-6-phosphate <-> D-Galactose 6-phosphate + Beta-D-Glucose | cytosol | - | k141_108_12 | -
GLCBPP: ATP D-glucose 6-phosphotransferase | ATP + Beta-D-Glucose -> ADP + Beta D glucose 6 phosphate + H+ | cytosol | - | k141_98_8 | -
AB6PGH_1: Arbutin 6-phosphate glucohydrolase | Arbutin 6-phosphate + H2O -> Beta D glucose 6 phosphate + Hydroquinone | cytosol | - | k141_0_23 | -
ACOAM: Acetate CoA ligase AMP-forming | Acetate + ATP -> Acetyl adenylate + Diphosphate | cytosol | - | k141_130_14 | -
AACLAM: Acetyl adenylate CoA ligase AMP-forming | Acetyl adenylate + CoA <-> Acetyl-CoA + AMP | cytosol | - | k141_130_14 | -
AMANK_1: N-acetyl-D-mannosamine kinase | N-Acetyl-D-mannosamine + ATP -> N-Acetyl-D-mannosamine 6-phosphate + ADP + H+ | cytosol | - | k141_157_143 | -
GNK_1: Gluconokinase | ATP + D-Gluconate -> 6-Phospho-D-gluconate + ADP + H+ | cytosol | - | k141_247_3 | -
GalMr: Aldose 1-epimerase | Alpha D-glucose <-> D-Glucose | cytosol | 5.1.3.3 | k141_85_18 | -
HEX1_1: Hexokinase (D-glucose:ATP) | ATP + D-Glucose -> ADP + D-Glucose 6-phosphate + H+ | cytosol | - | k141_98_8 | -
HEX7_1: Hexokinase (D-fructose:ATP) | ATP + D-Fructose -> ADP + D-Fructose 6-phosphate + H+ | cytosol | - | k141_73_34 | -
PGLYCP_1: Phosphoglycolate phosphatase | 2-Phosphoglycolate + H2O -> Glycolate + Phosphate | cytosol | - | k141_34_87 | -
RBK2: Ribokinase reversible | ATP + D-Ribose -> ADP + Alpha-D-Ribose 5-phosphate + H+ | cytosol | - | k141_226_50 | -
T6PK: Tagatose-6-phosphate kinase | ATP + D-Tagatose 6-phosphate -> ADP + D-Tagatose 1,6-biphosphate + H+ | cytosol | - | k141_109_129 | -

Genes: k141_108_12, k141_130_14, k141_0_23, k141_157_143, k141_98_8, k141_247_3, k141_85_18, k141_73_34, k141_34_87, k141_226_50, k141_109_129